Pathway: Naphthalene degradation - Chelativorans sp. BNC1
KEGG pathway mes00626
Organism: Chelativorans sp. BNC1 (Prokaryotes > Bacteria > Alphaproteobacteria > Chelativorans)
Projected from a reference pathway through KEGG orthologs, so not all of it need apply to this organism.
Class: Metabolism > Xenobiotics biodegradation and metabolism

## Reactions
- 1-Hydroxymethylnaphthalene => 1-Naphthaldehyde. 1-Hydroxymethylnaphthalene + NAD+ <=> 1-Naphthaldehyde + NADH + H+ (R06917, EC 1.1.1.1). Catalysed by S-(hydroxymethyl)glutathione dehydrogenase / alcohol dehydrogenase: Meso_2671; alcohol dehydrogenase, propanol-preferring: Meso_2263.
- (2-Naphthyl)methanol => 2-Naphthaldehyde. (2-Naphthyl)methanol + NAD+ <=> 2-Naphthaldehyde + NADH + H+ (R06927, EC 1.1.1.1). Catalysed by S-(hydroxymethyl)glutathione dehydrogenase / alcohol dehydrogenase: Meso_2671; alcohol dehydrogenase, propanol-preferring: Meso_2263.
